EMBL GEMs Methyloversatilis universalis FAM5: Methylglyoxal Metabolism
Organism: Methyloversatilis universalis FAM5
4 reactions and 4 genes.
The model file names no subsystems; reactions are grouped by the subsystem or pathway that their identifiers have in BiGG, VMH, KEGG or MetaCyc, so a group may be only a fragment of its pathway.

1. Methylglyoxal synthase (MGSA), EC 4.2.3.3
   Dihydroxyacetone phosphate → Methylglyoxal + Phosphate  (cytosol)
   Genes: WP_008058777.1 (can also be spontaneous)

2. L-Lactaldehyde:NADP+ 1-oxidoreductase (LALDO3), EC 1.2.1.49
   H+ + Methylglyoxal + Nicotinamide adenine dinucleotide phosphate - reduced → L-Lactaldehyde + Nicotinamide adenine dinucleotide phosphate  (cytosol)

3. Lactoylglutathione lyase (LGTHL), EC 4.4.1.5
   Reduced glutathione + Methylglyoxal → (R)-S-Lactoylglutathione  (cytosol)
   Genes: WP_008061439.1

4. Hydroxyacylglutathione hydrolase (GLYOX), EC 3.1.2.6
   H2O + (R)-S-Lactoylglutathione → Reduced glutathione + H+ + D-Lactate  (cytosol)
   Genes: WP_008057731.1 or WP_008062763.1